One subsystem of Shewanella_baltica_S14_bc11__testmultiplegenomes_RAST_fbamodel_SEED_model (TheMEMOLab/SalmonMicrobialGenomeAtlas_SMGA), a genome-scale metabolic model of Shewanella baltica: 19 reactions and 17 genes.
The model file names no subsystems; reactions are grouped by the subsystem or pathway that their identifiers have in BiGG, VMH, KEGG or MetaCyc, so a group may be only a fragment of its pathway.

1. (2S,3S)-3-hydroxy-2-methylbutanoyl-CoA:NAD+ oxidoreductase, EC 1.1.1.178, 1.1.1.35
   NAD + 2-methyl-3-hydroxy-butyryl-CoA ⇌ NADH + H+ + 2-Methylacetoacetyl-CoA  (cytosol_0)
   Genes: Shewanella_baltica_S14_bc11__testmultiplegenomes.RAST.CDS.1596 or Shewanella_baltica_S14_bc11__testmultiplegenomes.RAST.CDS.18

2. acetyl CoA propanoyl CoA 2 C acetyltransferase, EC 2.3.1.16, 2.3.1.9
   Acetyl-CoA + Propionyl-CoA ⇌ CoA + 2-Methylacetoacetyl-CoA  (cytosol_0)
   Genes: Shewanella_baltica_S14_bc11__testmultiplegenomes.RAST.CDS.1595 or Shewanella_baltica_S14_bc11__testmultiplegenomes.RAST.CDS.17

3. 2 methylpropanoyl CoA enzyme N6 dihydrolipoyllysine S 2 methylpropanoyltransferase, EC 2.3.1.168
   Dihydrolipoamide + Isobutyryl-CoA ⇌ CoA + S-(2-Methylpropionyl)-dihydrolipoamide  (cytosol_0)
   Genes: Shewanella_baltica_S14_bc11__testmultiplegenomes.RAST.CDS.2157

4. rxn07431, EC 1.2.4.4
   Lipoamide + 2-Methyl-1-hydroxypropyl-TPP ⇌ TPP + S-(2-Methylpropionyl)-dihydrolipoamide  (cytosol_0)
   Genes: Shewanella_baltica_S14_bc11__testmultiplegenomes.RAST.CDS.2155 and Shewanella_baltica_S14_bc11__testmultiplegenomes.RAST.CDS.2156

5. rxn07434, EC 1.2.4.4
   TPP + H+ + 3MOP → CO2 + 2-Methyl-1-hydroxybutyl-TPP  (cytosol_0)
   Genes: Shewanella_baltica_S14_bc11__testmultiplegenomes.RAST.CDS.2156 and Shewanella_baltica_S14_bc11__testmultiplegenomes.RAST.CDS.2155

6. rxn07430, EC 1.2.4.4
   TPP + H+ + 3-Methyl-2-oxobutanoate → CO2 + 2-Methyl-1-hydroxypropyl-TPP  (cytosol_0)
   Genes: Shewanella_baltica_S14_bc11__testmultiplegenomes.RAST.CDS.2155 and Shewanella_baltica_S14_bc11__testmultiplegenomes.RAST.CDS.2156

7. rxn07432, EC 1.2.4.4
   TPP + H+ + 4MOP → CO2 + 3-Methyl-1-hydroxybutyl-TPP  (cytosol_0)
   Genes: Shewanella_baltica_S14_bc11__testmultiplegenomes.RAST.CDS.2156 and Shewanella_baltica_S14_bc11__testmultiplegenomes.RAST.CDS.2155

8. S 3 Hydroxy 3 methylglutaryl CoA hydro lyase trans 3 methylglutaconyl CoA forming, EC 4.2.1.18
   HMG-CoA ⇌ H2O + 3-Methylglutaconyl-CoA  (cytosol_0)
   Genes: Shewanella_baltica_S14_bc11__testmultiplegenomes.RAST.CDS.1522

9. L-Isoleucine:2-oxoglutarate aminotransferase, EC 2.6.1.42
   2-Oxoglutarate + L-Isoleucine ⇌ L-Glutamate + 3MOP  (cytosol_0)
   Genes: Shewanella_baltica_S14_bc11__testmultiplegenomes.RAST.CDS.334

10. L-Valine:2-oxoglutarate aminotransferase, EC 2.6.1.42, 2.6.1.6
   2-Oxoglutarate + L-Valine ⇌ L-Glutamate + 3-Methyl-2-oxobutanoate  (cytosol_0)
   Genes: Shewanella_baltica_S14_bc11__testmultiplegenomes.RAST.CDS.334

11. L-Leucine:2-oxoglutarate aminotransferase, EC 2.6.1.42, 2.6.1.6, 2.6.1.67
   2-Oxoglutarate + L-Leucine ⇌ L-Glutamate + 4MOP  (cytosol_0)
   Genes: Shewanella_baltica_S14_bc11__testmultiplegenomes.RAST.CDS.334

12. L-leucine:NAD+ oxidoreductase(deaminating), EC 1.4.1.9
   H2O + NAD + L-Leucine ⇌ NADH + NH3 + H+ + 4MOP  (cytosol_0)
   Genes: Shewanella_baltica_S14_bc11__testmultiplegenomes.RAST.CDS.1957

13. L-Valine:NAD+ oxidoreductase(deaminating), EC 1.4.1.-, 1.4.1.23, 1.4.1.9
   H2O + NAD + L-Valine ⇌ NADH + NH3 + H+ + 3-Methyl-2-oxobutanoate  (cytosol_0)
   Genes: Shewanella_baltica_S14_bc11__testmultiplegenomes.RAST.CDS.1957

14. (S)-3-Hydroxyisobutyryl-CoA hydro-lyase, EC 4.2.1.17
   H2O + Methacrylyl-CoA ⇌ (S)-3-Hydroxyisobutyryl-CoA  (cytosol_0)
   Genes: Shewanella_baltica_S14_bc11__testmultiplegenomes.RAST.CDS.1596 or Shewanella_baltica_S14_bc11__testmultiplegenomes.RAST.CDS.3819 or Shewanella_baltica_S14_bc11__testmultiplegenomes.RAST.CDS.18 or Shewanella_baltica_S14_bc11__testmultiplegenomes.RAST.CDS.565

15. (S)-3-Hydroxyisobutyryl-CoA hydrolase, EC 3.1.2.4
   H2O + (S)-3-Hydroxyisobutyryl-CoA → CoA + H+ + 3-Hydroxyisobutyrate  (cytosol_0)
   Genes: Shewanella_baltica_S14_bc11__testmultiplegenomes.RAST.CDS.3017

16. (2S,3S)-3-Hydroxy-2-methylbutanoyl-CoA hydro-liase, EC 4.2.1.17
   2-methyl-3-hydroxy-butyryl-CoA ⇌ H2O + Tiglyl-CoA  (cytosol_0)
   Genes: Shewanella_baltica_S14_bc11__testmultiplegenomes.RAST.CDS.565 or Shewanella_baltica_S14_bc11__testmultiplegenomes.RAST.CDS.1596 or Shewanella_baltica_S14_bc11__testmultiplegenomes.RAST.CDS.3819 or Shewanella_baltica_S14_bc11__testmultiplegenomes.RAST.CDS.18

17. 3-Methylbutanoyl-CoA:(acceptor) 2,3-oxidoreductase, EC 1.3.8.4, 1.3.99.10, 1.3.99.3
   FADH2 + Dimethylacryloyl-CoA → FAD + H+ + Isovaleryl-CoA  (cytosol_0)
   Genes: Shewanella_baltica_S14_bc11__testmultiplegenomes.RAST.CDS.1524

18. L-Alanine:3-oxopropanoate aminotransferase, EC 2.6.1.18
   L-Alanine + 3-Oxo-2-methylpropanoate ⇌ Pyruvate + L-3-Amino-isobutyrate  (cytosol_0)
   Genes: Shewanella_baltica_S14_bc11__testmultiplegenomes.RAST.CDS.3401

19. 3-Methylcrotonoyl-CoA:carbon-dioxide ligase (ADP-forming), EC 6.4.1.4
   ATP + H2CO3 + Dimethylacryloyl-CoA → ADP + Phosphate + H+ + 3-Methylglutaconyl-CoA  (cytosol_0)
   Genes: Shewanella_baltica_S14_bc11__testmultiplegenomes.RAST.CDS.1521 or Shewanella_baltica_S14_bc11__testmultiplegenomes.RAST.CDS.1523

Genes: Shewanella_baltica_S14_bc11__testmultiplegenomes.RAST.CDS.2155, Shewanella_baltica_S14_bc11__testmultiplegenomes.RAST.CDS.2156, Shewanella_baltica_S14_bc11__testmultiplegenomes.RAST.CDS.3017, Shewanella_baltica_S14_bc11__testmultiplegenomes.RAST.CDS.1596, Shewanella_baltica_S14_bc11__testmultiplegenomes.RAST.CDS.18, Shewanella_baltica_S14_bc11__testmultiplegenomes.RAST.CDS.2157, Shewanella_baltica_S14_bc11__testmultiplegenomes.RAST.CDS.1522, Shewanella_baltica_S14_bc11__testmultiplegenomes.RAST.CDS.334, Shewanella_baltica_S14_bc11__testmultiplegenomes.RAST.CDS.1957, Shewanella_baltica_S14_bc11__testmultiplegenomes.RAST.CDS.3819, Shewanella_baltica_S14_bc11__testmultiplegenomes.RAST.CDS.565, Shewanella_baltica_S14_bc11__testmultiplegenomes.RAST.CDS.1524, Shewanella_baltica_S14_bc11__testmultiplegenomes.RAST.CDS.3401, Shewanella_baltica_S14_bc11__testmultiplegenomes.RAST.CDS.1521, Shewanella_baltica_S14_bc11__testmultiplegenomes.RAST.CDS.1523, Shewanella_baltica_S14_bc11__testmultiplegenomes.RAST.CDS.1595, Shewanella_baltica_S14_bc11__testmultiplegenomes.RAST.CDS.17

Subsystem: Valine, leucine and isoleucine degradation